Fructose and mannose metabolism in Escherichia coli 2851500
Subsystem of AGORA2 Escherichia coli 2851500, a genome-scale metabolic model of Escherichia coli 2851500, version 2.01. It holds 28 reactions and 48 genes.

1. alpha-D-mannosyl-3-phosphoglycerate phosphohydrolase
   2-(alpha-D-Mannosyl)-3-phosphoglycerate + H2O <=> H+ + 2(alpha-D-Mannosyl)-D-glycerate + phosphate  (cytosol)
   Genes: WP_001356068.1

2. D-Fructose 2-phosphate phosphatase
   beta-D-Fructose 2-phosphate + H2O <=> D-Fructose + H+ + phosphate  (cytosol)
   Genes: WP_001388000.1

3. Hexokinase (D-Fructose:ATP), EC 2.7.1.1, 2.7.1.4
   ATP + D-Fructose => ADP + D-Fructose 6-phosphate + H+  (cytosol)

4. ADP:D-fructose-6-phosphate 1-phosphotransferase
   ADP + D-Fructose 6-phosphate <=> AMP + D-Fructose 1,6-bisphosphate + H+  (cytosol)
   Genes: EC2851500_RS17520 or WP_001481906.1 or WP_001573133.1 or WP_000350265.1 or EC2851500_RS22050

5. mannitol-1-phosphate 5-dehydrogenase, EC 1.1.1.17
   D-Mannitol 1-phosphate + NAD+ <=> D-Fructose 6-phosphate + H+ + NADH  (cytosol)
   Genes: (EC2851500_RS21230 or WP_071524575.1 or WP_000645424.1) or (WP_000645424.1 or EC2851500_RS21230 or WP_071524575.1)

6. Mannose-6-Phosphate Isomerase, EC 5.3.1.8
   D-Mannose 6-phosphate <=> D-Fructose 6-phosphate  (cytosol)
   Genes: WP_001170686.1 or EC2851500_RS09645 or EC2851500_RS12210

7. sorbitol-6-phosphate dehydrogenase, EC 1.1.1.140
   NAD+ + D-Sorbitol 6-phosphate <=> D-Fructose 6-phosphate + H+ + NADH  (cytosol)
   Genes: EC2851500_RS15770 or EC2851500_RS15770

8. Ketohexokinase, EC 2.7.1.3
   ATP + D-Fructose => ADP + D-Fructose 1-phosphate + H+  (cytosol)
   Genes: EC2851500_RS19720

9. D-Fructose 1-Phosphate D-Glyceraldehyde-3-Phosphate-Lyase, EC 4.1.2.13
   D-Fructose 1-phosphate <=> Dihydroxyacetone phosphate + D-Glyceraldehyde  (cytosol)
   Genes: EC2851500_RS17060

10. L-fuculose 1-phosphate aldolase, EC 4.1.2.17
   L-Fuculose 1-phosphate <=> Dihydroxyacetone phosphate + (S)-lactaldehyde  (cytosol)
   Genes: EC2851500_RS16290 or EC2851500_RS18930

11. Rhamnulose-1-phosphate aldolase, EC 4.1.2.19
   L-Rhamnulose 1-phosphate <=> Dihydroxyacetone phosphate + (S)-lactaldehyde  (cytosol)
   Genes: WP_001179764.1 or EC2851500_RS22820

12. Triokinase, EC 2.7.1.28
   ATP + D-Glyceraldehyde => ADP + Glyceraldehyde 3-phosphate + H+  (cytosol)
   Genes: WP_001350056.1 or EC2851500_RS03670

13. xylose isomerase, EC 5.3.1.5
   D-glucose <=> D-Fructose  (cytosol)
   Genes: (WP_001713663.1 or EC2851500_RS21030) or (EC2851500_RS23645 or WP_000790009.1)

14. ATP:erythritol 4-phosphotransferase
   ATP + Erythritol <=> ADP + D-Erythritol 4-phosphate  (cytosol)
   Genes: EC2851500_RS23155 or WP_000136788.1

15. Fructose-2, 6-Bisphosphate 2-Phosphatase, EC 3.1.3.46
   beta-D-fructofuranose 2,6-bisphosphate(4-) + H2O => D-Fructose 6-phosphate + phosphate  (cytosol)
   Genes: EC2851500_RS03515

16. L-fucose isomerase, EC 5.3.1.25
   L-fucose <=> L-fuculose  (cytosol)
   Genes: WP_001713530.1 or EC2851500_RS16300

17. L-fuculokinase, EC 2.7.1.51
   ATP + L-fuculose => ADP + L-Fuculose 1-phosphate + H+  (cytosol)
   Genes: WP_000808376.1 or EC2851500_RS16305

18. Fucokinase, EC 2.7.1.52
   ATP + L-fucose => ADP + L-Fucose 1-phosphate + H+  (cytosol)
   Genes: WP_000091263.1 or EC2851500_RS12895

19. Hexokinase (D-Mannose:ATP), EC 2.7.1.1, 2.7.1.7
   ATP + D-Mannose => ADP + H+ + D-Mannose 6-phosphate  (cytosol)

20. Phosphomannomutase, EC 5.4.2.8
   D-Mannose 1-phosphate <=> D-Mannose 6-phosphate  (cytosol)
   Genes: EC2851500_RS12205

21. Mannose-1-Phosphate Guanylyltransferase (GDP), EC 2.7.7.22
   GDP + H+ + D-Mannose 1-phosphate => GDP-alpha-D-mannose(2-) + phosphate  (cytosol)
   Genes: EC2851500_RS12210 or EC2851500_RS12210

22. GDP-D-Mannose Dehydratase, EC 4.2.1.47
   GDP-alpha-D-mannose(2-) => GDP-4-dehydro-6-deoxy-alpha-D-mannose(2-) + H2O  (cytosol)
   Genes: WP_000048190.1 or EC2851500_RS12230

23. GDP-L-Fucose Synthase, EC 1.1.1.271
   GDP-4-dehydro-6-deoxy-alpha-D-mannose(2-) + H+ + NADPH => GDP-L-fucose(2-) + NADP+  (cytosol)
   Genes: EC2851500_RS12225

24. Alpha-galactosidase (EC 3.2.1.22)
   H2O + mannotriose (beta-1,4) <=> D-Galactose + Melibiose  (cytosol)
   Genes: EC2851500_RS24125

25. mannitol 1 phosphatase
   H2O + D-Mannitol 1-phosphate => D-Mannitol + phosphate  (cytosol)
   Genes: EC2851500_RS06380

26. L-rhamnose isomerase, EC 5.3.1.14
   L-Rhamnose <=> L-Rhamnulose  (cytosol)
   Genes: (EC2851500_RS22825 or WP_000211486.1) or (WP_000211486.1 or EC2851500_RS22825)

27. rhamnulokinase, EC 2.7.1.5
   ATP + L-Rhamnulose => ADP + H+ + L-Rhamnulose 1-phosphate  (cytosol)
   Genes: WP_001713717.1 or EC2851500_RS22830

28. salicylaldehyde:NAD+ oxidoreductase
   H2O + NAD+ + Salicylaldehyde <=> 2 H+ + NADH + Salicylic acid, o-Hydroxybenzoic acid  (cytosol)
   Genes: WP_001713463.1 or EC2851500_RS20305 or WP_000799956.1